One subsystem of AGORA2 Escherichia coli MP021552 12, a genome-scale metabolic model of Escherichia coli MP021552 12, version 2.01: 13 reactions and 22 genes.

1. S-Alkyl-L-cysteine S-oxide alkyl-sulfenate-lyase
   S-Alkyl-L-cysteine S-oxide <-> 2-aminoacrylic acid + Alkyl sulfenate  (cytosol)
   Genes: ECMP02155212_RS09715 or WP_001320425.1

2. Adenosine phosphosulfate reductase (Menaquinol), EC 1.8.4.8
   Menaquinol 8 + Phosphoadenosine phosphosulfate -> 2 proton + Menaquinone 8 + adenosine 3,5-bismonophosphate(4-) + Sulfite  (cytosol)
   Genes: 1116135.3.3141_12.peg

3. sulfite reductase (NADPH2), EC 1.8.1.2
   5 proton + 3 Nicotinamide adenine dinucleotide phosphate - reduced + Sulfite -> 3 Water + Hydrogen sulfide + 3 Nicotinamide adenine dinucleotide phosphate  (cytosol)
   Genes: 1116135.3.3142_14.peg or 1116135.3.3143_15.peg

4. Thiosulfate thiol sulfurtransferase
   2 Reduced glutathione + thiosulfate(2-) <-> Oxidized glutathione + Hydrogen sulfide + Sulfite  (cytosol)
   Genes: WP_000144575.1
   MetaNetX MNXR84885

5. Thiosulfate Sulfurtransferase, EC 2.8.1.1
   hydrogen cyanide + thiosulfate(2-) <-> proton + Sulfite + thiocyanate  (cytosol)
   Genes: ECMP02155212_RS07655
   MetaNetX MNXR68599

6. thiol-containing-reductant:hydroperoxide oxidoreductase
   2 Aryl thiol + Hydroperoxide <-> Water + alcohol + Oxidized thiol-containing reductant (R-S-S-R)  (cytosol)
   Genes: WP_001068682.1

7. S-Methyl-3-phospho-1-thio-D-glycerate phosphohydrolase
   Water + S-Methyl-3-phospho-1-thio-D-glycerate <-> proton + S-Methyl-1-thio-D-glycerate + hydrogenphosphate  (cytosol)
   Genes: WP_001031729.1 or ECMP02155212_RS07850

8. Sulfoacetaldehyde acetyltransferase, EC 2.3.3.15
   hydrogenphosphate + Sulfoacetaldehyde -> Acetyl phosphate + proton + Sulfite  (cytosol)
   Genes: ECMP02155212_RS23615 or WP_001285909.1

9. Sulfate adenyltransferase, EC 2.7.7.4
   ATP + GTP + Water + sulfate -> 5-adenylyl sulfate(2-) + GDP + hydrogenphosphate + Diphosphate  (cytosol)
   Genes: (ECMP02155212_RS11070 or WP_000372108.1) and ECMP02155212_RS11075
   MetaNetX MNXR69878

10. Taurine dioxygenase, EC 1.14.11.17
   2-Oxoglutarate + O2 + Taurine -> Aminoacetaldehyde + Carbon dioxide + proton + Sulfite + Succinate  (cytosol)
   Genes: ECMP02155212_RS23455
   MetaNetX MNXR69939

11. FMN-dependent monooxygenase taurine
   Reduced FMN + O2 + Taurine -> Aminoacetaldehyde + FMN + Water + proton + Sulfite  (cytosol)
   Genes: WP_000055996.1 or ECMP02155212_RS19930
   MetaNetX MNXR82821

12. AMP,sulfite:thioredoxin-disulfide oxidoreductase(adenosine-5-phosphosulfate-forming), EC 1.8.4.10
   Water + Phosphoadenosine phosphosulfate + Reduced thioredoxin -> AMP + 2 proton + hydrogenphosphate + Sulfite + Oxidized thioredoxin  (cytosol)
   Genes: ECMP02155212_RS11030 and unknown gene
   MetaNetX MNXR81713

13. Thioredoxin reductase (EC 1.8.1.9)
   proton + Nicotinamide adenine dinucleotide phosphate - reduced + Oxidized thioredoxin <-> Nicotinamide adenine dinucleotide phosphate + Reduced thioredoxin  (cytosol)
   Genes: WP_000537418.1 or WP_001177183.1 or ECMP02155212_RS20165
   MetaNetX MNXR84310

Subsystem: Sulfur metabolism